One subsystem of 1414851.3 (emmamglass/ProbioticsAndWomensHealth), a genome-scale metabolic model of Pelistega indica: 12 reactions and 17 genes.
The model file names no subsystems; reactions are grouped by the subsystem or pathway that their identifiers have in BiGG, VMH, KEGG or MetaCyc, so a group may be only a fragment of its pathway.
Identifiers like odi:ODI_R1960 are KEGG genes, often of other species, which seem to stand in for this genome's matching genes.

reaction | equation | compartment | EC | gene rule | PMID
Phosphoribosyladenosine Triphosphate:Pyrophosphate Phosphoribosyltransferase | ATP + PRPP -> Phosphoribosyl-ATP + PPi + H+ | cytosol | 2.4.2.17 | odi:ODI_R1960 or ais:BUW96_26715 | -
Phosphoribosyl-Atp Pyrophosphatase | H2O + Phosphoribosyl-ATP -> Phosphoribosyl-AMP + PPi + 2 H+ | cytosol | 3.6.1.31 | afq:AFA_17180 or vff:VITFI_CDS0187 | -
1-(5-phospho-D-ribosyl)-AMP 1,6-hydrolase | H2O + Phosphoribosyl-AMP <-> phosphoribosylformiminoaicar-phosphate | cytosol | 3.5.4.19 | kga:ST1E_0245 or vff:VITFI_CDS0187 | -
1-(5-Phosphoribosyl)-5-[(5-Phosphoribosylamino)Methylideneamino]Imidazole-4-Carboxamide Ketol-Isomerase | phosphoribosylformiminoaicar-phosphate <-> phosphoribulosylformimino-AICAR-phosphate | cytosol | 5.3.1.16 | afa:UZ73_12115 | -
GLUTAMIDOTRANS-RXN | L-Glutamine + phosphoribulosylformimino-AICAR-phosphate -> L-Glutamate + H+ + D-erythro-imidazol-glycerol-phosphate + AICAR | cytosol | 2.4.2.-, 4.1.3.-, 4.3.2.10 | amim:MIM_c04870 or aka:TKWG_03170 or bpe:BP3773 | -
5-Amino-2-oxopentanoate:2-oxoglutarate aminotransferase | imidazole acetol-phosphate + L-Glutamate <-> L-histidinol-phosphate + 2-Oxoglutarate | cytosol | 2.6.1.9 | our:CEQ07_04855 | -
D-erythro-1-(Imidazol-4-yl)glycerol 3-phosphate hydro-lyase | D-erythro-imidazol-glycerol-phosphate -> H2O + imidazole acetol-phosphate | cytosol | 4.2.1.19 | amim:MIM_c04860 | -
Imidazole acetaldehyde:NAD+ oxidoreductase | Imidazole acetaldehyde + H2O + NAD <-> 4-Imidazoleacetate + NADH + 2 H+ | cytosol | 1.2.1.3 | tas:TASI_1057 or asw:CVS48_10235 or mpc:Mar181_3454 | -
Histidinol dehydrogenase | L-Histidinol + NAD <-> NADH + H+ + L-Histidinal | cytosol | 1.1.1.23 | our:CEQ07_10405 | -
Histidinal dehydrogenase | L-Histidinal + H2O + NAD <-> L-Histidine + NADH + 2 H+ | cytosol | 1.1.1.23 | our:CEQ07_10405 | -
L-Histidine Carboxy-Lyase (Histamine-Forming) | H+ + L-Histidine -> Histamine + CO2 | cytosol | 4.1.1.22, 4.1.1.28 | ror:RORB6_18940 | -
N-Methylhistamine:Oxygen Oxidoreductase (Deaminating) (Copper-Containing) | 3-Methylhistamine + H2O + O2 -> Methylimidazoleacetaldehyde + NH3 + H2O2 | cytosol | 1.4.3.4 | phn:PAEH1_06905 | -

Genes: our:CEQ07_04855, odi:ODI_R1960, ais:BUW96_26715, tas:TASI_1057, asw:CVS48_10235, mpc:Mar181_3454, amim:MIM_c04860, afa:UZ73_12115, amim:MIM_c04870, aka:TKWG_03170, bpe:BP3773, our:CEQ07_10405, ror:RORB6_18940, afq:AFA_17180, vff:VITFI_CDS0187, phn:PAEH1_06905, kga:ST1E_0245

Subsystem: Histidine metabolism